One subsystem of BiGGr 562_13747, a genome-scale metabolic model of Escherichia coli (genome 562.13747): 39 reactions and 11 genes.
The model file names no subsystems; reactions are grouped by the subsystem or pathway that their identifiers have in BiGG, VMH, KEGG or MetaCyc, so a group may be only a fragment of its pathway.

1. Glycerophosphodiester phosphodiesterase (Glycerophosphocholine), EC 3.1.4.2, 3.1.4.46
   choline alfoscerate + water => choline + sn-glycerol 3-phosphate(2-) + hydron  (cytosol)
   Genes: DBMFNDLI_01880

2. CDP-diacylglycerol synthetase (n-C16:0), EC 2.7.7.41
   CTP(4-) + hydron + 1,2-dihexadecanoyl-sn-glycerol-3-phosphate(2-) => CDP-dipalmitoyl-sn-glycerol(2-) + diphosphate(3-)  (cytosol)
   Genes: DBMFNDLI_00644

3. CDP-Diacylglycerol pyrophostatase (n-C16:0), EC 3.6.1.26
   CDP-dipalmitoyl-sn-glycerol(2-) + water => cytidine 5'-monophosphate(2-) + 2 hydron + 1,2-dihexadecanoyl-sn-glycerol-3-phosphate(2-)  (cytosol)
   Genes: DBMFNDLI_01379

4. aldose reductase (acetol)
   hydroxyacetone + hydron + NADH(2-) => (R)-propane-1,2-diol + NAD(1-)  (cytosol)
   Genes: DBMFNDLI_01346

5. Phosphatidate phosphatase (n-C16:0), EC 3.1.3.4
   water + 1,2-dihexadecanoyl-sn-glycerol-3-phosphate(2-) => 1,2-dipalmitoyl-sn-glycerol + hydrogenphosphate  (cytosol)
   Genes: DBMFNDLI_04880

6. diacylglycerol kinase (n-C16:0), EC 2.7.1.107
   1,2-dipalmitoyl-sn-glycerol + ATP(4-) => ADP(3-) + hydron + 1,2-dihexadecanoyl-sn-glycerol-3-phosphate(2-)  (cytosol)
   Genes: DBMFNDLI_01243

7. Glycerophosphodiester phosphodiesterase (Glycerophosphoinositol), EC 3.1.4.44
   1-(sn-glycero-3-O-phosphonato)-1D-myo-inositol + water => sn-glycerol 3-phosphate(2-) + hydron + myo-inositol  (cytosol)
   Genes: DBMFNDLI_01880

8. Glycerophosphodiester phosphodiesterase (Glycerophosphocholine), EC 3.1.4.2, 3.1.4.46
   choline alfoscerate + water => choline + sn-glycerol 3-phosphate(2-) + hydron  (periplasm)
   Genes: DBMFNDLI_03861

9. Glycerophosphodiester phosphodiesterase (Glycerophosphoinositol), EC 3.1.4.44
   1-(sn-glycero-3-O-phosphonato)-1D-myo-inositol + water => sn-glycerol 3-phosphate(2-) + hydron + myo-inositol  (periplasm)
   Genes: DBMFNDLI_03861

10. Glycerophosphodiester phosphodiesterase (Glycerophosphoserine), EC 3.1.4.46
   sn-glycero-3-phosphoserine(1-) + water => sn-glycerol 3-phosphate(2-) + hydron + L-serine  (periplasm)
   Genes: DBMFNDLI_03861

11. Glycerophosphodiester phosphodiesterase (Glycerophosphoglycerol), EC 3.1.4.46
   sn-glycero-3-phosphoglycerol(1-) + water => sn-glycerol 3-phosphate(2-) + glycerol + hydron  (cytosol)
   Genes: DBMFNDLI_01880

12. Lysophospholipase L2 (2-acylglycerophosphoethanolamine, n-C14:0)
   PE(0:0/14:0) + water => glycerophosphatidylethanolamine + hydron + tetradecanoate  (cytosol)
   Genes: DBMFNDLI_01477

13. Glycerophosphodiester phosphodiesterase (Glycerophosphoethanolamine), EC 3.1.4.2, 3.1.4.46
   glycerophosphatidylethanolamine + water => ethanolaminium(1+) + sn-glycerol 3-phosphate(2-) + hydron  (cytosol)
   Genes: DBMFNDLI_01880

14. Phospholipase A1 (phosphatidylethanolamine, n-C16:0) (periplasm), EC 3.1.1.32
   water + 1,2-dihexadecanoyl-sn-glycero-3-phosphoethanolamine zwitterion => 2-hexadecanoyl-sn-glycero-3-phosphoethanolamine zwitterion + hydron + hexadecanoate  (periplasm)
   Genes: DBMFNDLI_01481

15. Lysophospholipase L2 (2-acylglycerophosphoethanolamine, n-C18:0), EC 3.1.1.5
   2-octadecanoyl-sn-glycero-3-phosphoethanolamine + water => glycerophosphatidylethanolamine + hydron + octadecanoate  (cytosol)
   Genes: DBMFNDLI_01477

16. 2-acyl-glycerophospho-ethanolamine acyltransferase (n-C18:0), EC 2.3.1.40
   2-octadecanoyl-sn-glycero-3-phosphoethanolamine + ATP(4-) + octadecanoate => adenosine 5'-monophosphate(2-) + 1,2-distearoylphosphatidylethanolamine zwitterion + diphosphate(3-)  (cytosol)
   Genes: DBMFNDLI_02583

17. Phospholipase A1 (phosphatidylethanolamine, n-C18:0) (periplasm), EC 3.1.1.32
   water + 1,2-distearoylphosphatidylethanolamine zwitterion => 2-octadecanoyl-sn-glycero-3-phosphoethanolamine + hydron + octadecanoate  (periplasm)
   Genes: DBMFNDLI_01481

18. Phosphatidate phosphatase (periplasmic, n-C14:0)
   water + 1,2-dimyrsitoylphosphatidate(2-) => 1,2 ditetradecanoylglycerol + hydrogenphosphate  (periplasm)
   Genes: DBMFNDLI_04880

19. Phosphatidate phosphatase (periplasmic, n-C16:0), EC 3.1.3.4
   water + 1,2-dihexadecanoyl-sn-glycerol-3-phosphate(2-) => 1,2-dipalmitoyl-sn-glycerol + hydrogenphosphate  (periplasm)
   Genes: DBMFNDLI_04880

20. Glycerophosphodiester phosphodiesterase (Glycerophosphoserine), EC 3.1.4.46
   sn-glycero-3-phosphoserine(1-) + water => sn-glycerol 3-phosphate(2-) + hydron + L-serine  (cytosol)
   Genes: DBMFNDLI_01880

21. Lysophospholipase L1 (2-acylglycerophosphoglycerol, n-C18:0) (periplasm)
   1-octadecanoyl-sn-glycero-3-phospho-(1'-sn-glycerol)(1-) + water => sn-glycero-3-phosphoglycerol(1-) + hydron + octadecanoate  (periplasm)
   Genes: DBMFNDLI_00346

22. Glycerophosphodiester phosphodiesterase (Glycerophosphoglycerol), EC 3.1.4.46
   sn-glycero-3-phosphoglycerol(1-) + water => sn-glycerol 3-phosphate(2-) + glycerol + hydron  (periplasm)
   Genes: DBMFNDLI_03861

23. Lysophospholipase L1 (2-acylglycerophosphoglycerol, n-C16:0) (periplasm)
   1-hexadecanoyl-sn-glycero-3-phospho-(1'-sn-glycerol)(1-) + water => sn-glycero-3-phosphoglycerol(1-) + hydron + hexadecanoate  (periplasm)
   Genes: DBMFNDLI_00346

24. Phospholipase A2 (phosphatidylethanolamine, n-C16:0) (periplasm)
   water + 1,2-dihexadecanoyl-sn-glycero-3-phosphoethanolamine zwitterion => 1-hexadecanoyl-sn-glycero-3-phosphoethanolamine zwitterion + hydron + hexadecanoate  (periplasm)
   Genes: DBMFNDLI_01481

25. Lysophospholipase L1 (2-acylglycerophosphoethanolamine, n-C16:0) (periplasm)
   1-hexadecanoyl-sn-glycero-3-phosphoethanolamine zwitterion + water => glycerophosphatidylethanolamine + hydron + hexadecanoate  (periplasm)
   Genes: DBMFNDLI_00346

26. Glycerophosphodiester phosphodiesterase (Glycerophosphoethanolamine), EC 3.1.4.2, 3.1.4.46
   glycerophosphatidylethanolamine + water => ethanolaminium(1+) + sn-glycerol 3-phosphate(2-) + hydron  (periplasm)
   Genes: DBMFNDLI_03861

27. Lysophospholipase L1 (2-acylglycerophosphotidate, n-C18:0) (periplasm), EC 3.1.1.5
   1-stearoyl-sn-glycero-3-phosphate(2-) + water => sn-glycerol 3-phosphate(2-) + hydron + octadecanoate  (periplasm)
   Genes: DBMFNDLI_00346

28. Lysophospholipase L1 (2-acylglycerophosphoethanolamine, n-C14:0) (periplasm)
   1-myristoyl-sn-glycero-3-phosphoethanolamine zwitterion + water => glycerophosphatidylethanolamine + hydron + tetradecanoate  (periplasm)
   Genes: DBMFNDLI_00346

29. Lysophospholipase L1 (2-acylglycerophosphoglycerol, n-C14:0) (periplasm)
   1-tetradecanoyl-sn-glycero-3-phospho-(1'-sn-glycerol)(1-) + water => sn-glycero-3-phosphoglycerol(1-) + hydron + tetradecanoate  (periplasm)
   Genes: DBMFNDLI_00346

30. Lysophospholipase L2 (2-acylglycerophosphoethanolamine, n-C16:0), EC 3.1.1.5
   2-hexadecanoyl-sn-glycero-3-phosphoethanolamine zwitterion + water => glycerophosphatidylethanolamine + hydron + hexadecanoate  (cytosol)
   Genes: DBMFNDLI_01477

31. 2-acyl-glycerophospho-ethanolamine acyltransferase (n-C16:0), EC 2.3.1.40
   2-hexadecanoyl-sn-glycero-3-phosphoethanolamine zwitterion + ATP(4-) + hexadecanoate => adenosine 5'-monophosphate(2-) + 1,2-dihexadecanoyl-sn-glycero-3-phosphoethanolamine zwitterion + diphosphate(3-)  (cytosol)
   Genes: DBMFNDLI_02583

32. Phospholipase A2 (phosphatidate, n-C16:0) (periplasm), EC 3.1.1.4
   water + 1,2-dihexadecanoyl-sn-glycerol-3-phosphate(2-) => 1-palmitoyl-sn-glycerol 3-phosphate(2-) + hydron + hexadecanoate  (periplasm)
   Genes: DBMFNDLI_01481

33. Lysophospholipase L1 (2-acylglycerophosphotidate, n-C16:0) (periplasm), EC 3.1.1.5
   1-palmitoyl-sn-glycerol 3-phosphate(2-) + water => sn-glycerol 3-phosphate(2-) + hydron + hexadecanoate  (periplasm)
   Genes: DBMFNDLI_00346

34. Lysophospholipase L1 (2-acylglycerophosphotidate, n-C12:0) (periplasm), EC 3.1.1.5
   1-lauroyl-sn-glycerol 3-phosphate(2-) + water => dodecanoate + sn-glycerol 3-phosphate(2-) + hydron  (periplasm)
   Genes: DBMFNDLI_00346

35. Lysophospholipase L1 (2-acylglycerophosphoethanolamine, n-C12:0) (periplasm)
   PE(12:0/0:0) + water => dodecanoate + glycerophosphatidylethanolamine + hydron  (periplasm)
   Genes: DBMFNDLI_00346

36. Phospholipase A2 (phosphatidylethanolamine, n-C18:0) (periplasm)
   water + 1,2-distearoylphosphatidylethanolamine zwitterion => 1-stearoyl-sn-glycero-3-phosphoethanolamine + hydron + octadecanoate  (periplasm)
   Genes: DBMFNDLI_01481

37. Lysophospholipase L1 (2-acylglycerophosphoethanolamine, n-C18:0) (periplasm)
   1-stearoyl-sn-glycero-3-phosphoethanolamine + water => glycerophosphatidylethanolamine + hydron + octadecanoate  (periplasm)
   Genes: DBMFNDLI_00346

38. diacylglycerol kinase (n-C14:0)
   1,2 ditetradecanoylglycerol + ATP(4-) => ADP(3-) + hydron + 1,2-dimyrsitoylphosphatidate(2-)  (cytosol)
   Genes: DBMFNDLI_01243

39. Phosphatidate phosphatase (n-C14:0)
   water + 1,2-dimyrsitoylphosphatidate(2-) => 1,2 ditetradecanoylglycerol + hydrogenphosphate  (cytosol)
   Genes: DBMFNDLI_04880

Genes: DBMFNDLI_01880, DBMFNDLI_03861, DBMFNDLI_01477, DBMFNDLI_01481, DBMFNDLI_02583, DBMFNDLI_00644, DBMFNDLI_04880, DBMFNDLI_01379, DBMFNDLI_01346, DBMFNDLI_00346, DBMFNDLI_01243

Subsystem: Glycerophospholipid metabolism